Energy Production and Conversion in an organism or community that the file does not name
Subsystem of SRR9220338.asm1 (Gibbons-Lab/2021_microbiome_course_data), a genome-scale metabolic model of an organism or community that the file does not name. It holds 11 reactions and 9 genes.
The model file names no subsystems; reactions are grouped by the subsystem or pathway that their identifiers have in BiGG, VMH, KEGG or MetaCyc, so a group may be only a fragment of its pathway.

reaction | equation | compartment | EC | gene rule | PMID
Salicin 6-phosphate glucohydrolase | H2O + Salicin 6-phosphate ⇌ 2-(Hydroxymethyl)phenol + Beta D glucose 6 phosphate | cytosol | - | k141_122_24 | -
Acylphosphatase (2) | Acetyl phosphate + H2O → Acetate + H+ + Phosphate | cytosol | - | k141_233_158 | -
Acetyl-CoA synthetase | Acetate + ATP + CoA → Acetyl-CoA + AMP + Diphosphate | cytosol | - | k141_48_135 | -
Isocitrate:NADP+ oxidoreductase (decarboxylating) | Isocitrate + NADP+ ⇌ H+ + NADPH + Oxalosuccinate | cytosol | - | k141_233_5 | -
Oxalosuccinate carboxy-lyase (2-oxoglutarate-forming) | H+ + Oxalosuccinate → 2-Oxoglutarate + CO2 | cytosol | - | k141_233_5 | -
Lactate-quinone oxidoreductase | L-Lactate + Menaquinone 7 → Menaquinol 7 + Pyruvate | cytosol | - | k141_107_71 | -
Pyruvate:menaquinone oxidoreductase | H2O + Menaquinone 7 + Pyruvate → Acetate + CO2 + Menaquinol 7 | cytosol | - | k141_190_5 | -
Malate dehydrogenase (menaquinone 7 as acceptor) | L-Malate + Menaquinone 7 → Menaquinol 7 + Oxaloacetate | cytosol | - | k141_107_71 | -
Phosphofructokinase (s7p) | ATP + Sedoheptulose 7-phosphate → ADP + Sedoheptulose 1,7-bisphosphate + H+ | cytosol | - | k141_20_57 | -
Glyceraldehyde-3-phosphate dehydrogenase | Glyceraldehyde 3-phosphate + NAD+ + Phosphate → 3-Phospho-D-glyceroyl phosphate + NADH + H+ | cytosol | - | k141_2_10 | -
Glyceraldehyde-3-phosphate dehydrogenase (NADP) | 3-Phospho-D-glyceroyl phosphate + NADPH + H+ → Glyceraldehyde 3-phosphate + NADP+ + Phosphate | cytosol | - | k141_212_5 | -